Escherichia coli str. K-12 substr. MG1655after shrinking model's content (Porthmeus/MeMoMe): Pentose phosphate pathway
Organism: Escherichia coli str. K-12 substr. MG1655
13 reactions and 14 genes.

- D-Glucose 6-phosphate + NADP+ → 6-phospho-D-glucono-1,5-lactone + H+ + NADPH in the cytoplasm. glucose 6-phosphate dehydrogenase, encoded by 511145.12.peg.1930.
- 6-phospho-D-glucono-1,5-lactone + H2O → 6-Phospho-D-gluconate + H+ in the cytoplasm. 6-Phosphogluconolactonase (EC 3.1.1.31), encoded by 511145.12.peg.793.
- 6-Phospho-D-gluconate → 2-Dehydro-3-deoxy-D-gluconate 6-phosphate + H2O in the cytoplasm. 6-phosphogluconate dehydratase (EC 4.2.1.12), encoded by 511145.12.peg.1929.
- 2-Dehydro-3-deoxy-D-gluconate 6-phosphate → Glyceraldehyde 3-phosphate + pyruvate in the cytoplasm. 2-dehydro-3-deoxy-phosphogluconate aldolase (EC 4.1.2.14), no gene assigned.
- alpha-D-Ribose 5-phosphate + D-xylulose 5-phosphate(2-) ⇌ Glyceraldehyde 3-phosphate + Sedoheptulose 7-phosphate in the cytoplasm. Transketolase (EC 2.2.1.1), encoded by 511145.12.peg.2559 or 511145.12.peg.3029.
- D-Erythrose 4-phosphate + D-xylulose 5-phosphate(2-) ⇌ D-Fructose 6-phosphate + Glyceraldehyde 3-phosphate in the cytoplasm. Transketolase (EC 2.2.1.1), encoded by 511145.12.peg.2559 or 511145.12.peg.3029.
- ATP + Sedoheptulose 7-phosphate → ADP + H+ + Sedoheptulose 1,7-bisphosphate in the cytoplasm. ATPSedoheptulose 7-phosphate 1-phosphotransferase (EC 2.7.1.11), encoded by 511145.12.peg.4032.
- Sedoheptulose 1,7-bisphosphate ⇌ Dihydroxyacetone phosphate + D-Erythrose 4-phosphate in the cytoplasm. Sedoheptulose 1,7-bisphosphate D-glyceraldehyde-3-phosphate-lyase (EC 4.1.2.13), encoded by 511145.12.peg.2174 or 511145.12.peg.3020.
- alpha-D-Ribose 1-phosphate ⇌ alpha-D-Ribose 5-phosphate in the cytoplasm. Phosphopentomutase (EC 5.4.2.-, 5.4.2.2, 5.4.2.7), encoded by 511145.12.peg.4531.
- ATP + alpha-D-Ribose 5-phosphate ⇌ AMP + H+ + 5-Phospho-alpha-D-ribose 1-diphosphate in the cytoplasm. Phosphoribosylpyrophosphate Synthetase (EC 2.7.6.1), encoded by 511145.12.peg.1255.
- alpha-D-Ribose 5-phosphate ⇌ D-ribulose 5-phosphate(2-) in the cytoplasm. Ribose-5-Phosphate Isomerase (EC 5.3.1.6), encoded by 511145.12.peg.3009 or 511145.12.peg.4218.
- D-ribulose 5-phosphate(2-) ⇌ D-xylulose 5-phosphate(2-) in the cytoplasm. Ribulose 5-Phosphate 3-Epimerase (EC 5.1.3.1), encoded by 511145.12.peg.3479.
- ATP + D-ribose → ADP + H+ + alpha-D-Ribose 5-phosphate in the cytoplasm. Ribokinase (EC 2.7.1.15), encoded by 511145.12.peg.3877.

Genes: 511145.12.peg.1929, 511145.12.peg.2174, 511145.12.peg.3020, 511145.12.peg.1930, 511145.12.peg.4032, 511145.12.peg.793, 511145.12.peg.4531, 511145.12.peg.1255, 511145.12.peg.3877, 511145.12.peg.3479, 511145.12.peg.3009, 511145.12.peg.4218, 511145.12.peg.2559, 511145.12.peg.3029